One subsystem of IAI1 (AuReMe/MeneVal), a genome-scale metabolic model of an organism or community that the file does not name: 16 reactions and 53 genes.

1. propionate kinase/acetate kinase C, anaerobic
   ATP + acetate ⇌ ADP + acetyl phosphate  (cytosol)
   Genes: (ECIAI1_3264) or (ECIAI1_2371) or (ECIAI1_1922)

2. putative fused malic enzyme oxidoreductase; putative phosphotransacetylase
   phosphate + acetyl-CoA ⇌ acetyl phosphate + CoA  (cytosol)
   Genes: (ECIAI1_2372) or (ECIAI1_2506) or (ECIAI1_2591) or (ECIAI1_2511)

3. fused acetaldehyde-CoA dehydrogenase; iron-dependent alcohol dehydrogenase; pyruvate-formate lyase deactivase
   ethanol + NAD+ ⇌ acetaldehyde + NADH + H+  (cytosol)
   Genes: (ECIAI1_0357) or (ECIAI1_3757) or (ECIAI1_1482) or (ECIAI1_1259) or (ECIAI1_2501) or (ECIAI1_3396) or (ECIAI1_0327) or (ECIAI1_0584)

4. fused acetaldehyde-CoA dehydrogenase; iron-dependent alcohol dehydrogenase; pyruvate-formate lyase deactivase
   acetaldehyde + CoA + NAD+ ⇌ acetyl-CoA + NADH + H+  (cytosol)
   Genes: (ECIAI1_0352) or (ECIAI1_1259) or (ECIAI1_2503)

5. 2-methylcitrate synthase
   acetyl-CoA + H2O + oxaloacetate → citrate + CoA + H+  (cytosol)
   Genes: (ECIAI1_0694) or (ECIAI1_0334)

6. aconitate hydratase 1
   citrate ⇌ cis-aconitate + H2O  (cytosol)
   Genes: (ECIAI1_1299) or (ECIAI1_0116) or (ECIAI1_0741)

7. cis-aconitate hydratase
   cis-aconitate + H2O ⇌ D-threo-isocitrate  (cytosol)
   Genes: (ECIAI1_1299) or (ECIAI1_0116) or (ECIAI1_0741)

8. isocitrate dehydrogenase, specific for NADP+; e14 prophage
   D-threo-isocitrate + NADP+ ⇌ 2-oxoglutarate + CO2 + NADPH  (cytosol)
   Genes: ECIAI1_1174

9. pyruvate formate-lyase 4/2-ketobutyrate formate-lyase
   acetyl-CoA + formate ⇌ pyruvate + CoA  (cytosol)
   Genes: (ECIAI1_0862) or (ECIAI1_3263) or (ECIAI1_4159) or (ECIAI1_0943) or (ECIAI1_2696)

10. fermentative D-lactate dehydrogenase, NAD-dependent
   (R)-lactate + NAD+ ⇌ pyruvate + NADH + H+  (cytosol)
   Genes: (ECIAI1_2211) or (ECIAI1_1380)

11. formate hydrogenlyase complex iron-sulfur protein
   H+ + formate → CO2 + H2  (cytosol)
   Genes: (ECIAI1_2817) or (ECIAI1_2540 and ECIAI1_2813) or (ECIAI1_2814) or (ECIAI1_2816) or (ECIAI1_2818) or (ECIAI1_2815 and ECIAI1_2538) or (ECIAI1_2815) or (ECIAI1_2813) or (ECIAI1_2540)

12. fumarate hydratase (fumarase C),aerobic Class II
   (S)-malate ⇌ H2O + fumarate  (cytosol)
   Genes: (ECIAI1_1663) or (ECIAI1_4352) or (ECIAI1_1662)

13. fumarate reductase (anaerobic)
   a menaquinol + fumarate ⇌ a menaquinone + succinate  (cytosol)
   Genes: (ECIAI1_4391) or (ECIAI1_4389) or (ECIAI1_4390) or (ECIAI1_4388)

14. malate dehydrogenase, NAD(P)-binding
   (S)-malate + NAD+ ⇌ oxaloacetate + NADH + H+  (cytosol)
   Genes: (ECIAI1_3378) or (ECIAI1_0839) or (ECIAI1_1483) or (ECIAI1_2294) or (ECIAI1_3742)

15. phosphoenolpyruvate carboxylase
   phosphoenolpyruvate + hydrogencarbonate → phosphate + oxaloacetate  (cytosol)
   Genes: ECIAI1_4164

16. pyruvate kinase I
   H+ + phosphoenolpyruvate + ADP → pyruvate + ATP  (cytosol)
   Genes: (ECIAI1_1927) or (ECIAI1_1728)

Subsystem: mixed acid fermentation